Others in Enterococcus faecalis TX2141
Subsystem of AGORA2 Enterococcus faecalis TX2141, a genome-scale metabolic model of Enterococcus faecalis TX2141, version 2.01. It holds 3 reactions and 6 genes.

1. Trimetaphosphate hydrolase (TMPH)
   Water + Trimetaphosphate <-> proton + triphosphate(5-)  (cytosol)
   Genes: WP_002389647.1

2. triphosphoribosyl-dephospho-CoA synthase (TPRDPCOAS)
   ATP + Dephospho-CoA + proton <-> Adenine + 2-(5-triphosphoribosyl)-3-dephospho-CoA  (cytosol)
   Genes: WP_002355212.1 or WP_002356624.1 or HMPREF9495_RS09370 or HMPREF9495_RS15785

3. Peptide-methionine thioredoxin-disulfide S-oxidoreductase (TRDOXOX)
   Water + Peptide-L-methionine + Oxidized thioredoxin <-> Peptide-L-methionine (R)-S-oxide + Reduced thioredoxin  (cytosol)
   Genes: HMPREF9495_RS13390

Genes: WP_002389647.1, WP_002355212.1, WP_002356624.1, HMPREF9495_RS09370, HMPREF9495_RS15785, HMPREF9495_RS13390